Glycolysis / Gluconeogenesis in an organism or community that the file does not name
Subsystem of AAA028I14_SEED_model (celawson87/reverseEcology), a genome-scale metabolic model of an organism or community that the file does not name. It holds 9 reactions and 8 genes.
The model file names no subsystems; reactions are grouped by the subsystem or pathway that their identifiers have in BiGG, VMH, KEGG or MetaCyc, so a group may be only a fragment of its pathway.

reaction | equation | compartment | EC | gene rule | PMID
pyruvate:thiamin diphosphate acetaldehydetransferase | H+ + Pyruvate + TPP → 2-Hydroxyethyl-ThPP + CO2 | cytosol_0 | 2.2.1.6 | AAA028I14_CDS_162 and unknown gene | -
D-Glyceraldehyde-3-phosphate:NAD+ oxidoreductase(phosphorylating) | Glyceraldehyde3-phosphate + Phosphate + NAD ⇌ NADH + 1,3-Bisphospho-D-glycerate | cytosol_0 | 1.2.1.13 | AAA028I14_CDS_328 | -
ATP:3-phospho-D-glycerate 1-phosphotransferase | H+ + ATP + 3-Phosphoglycerate ⇌ ADP + 1,3-Bisphospho-D-glycerate | cytosol_0 | 2.7.2.3 | AAA028I14_CDS_329 | -
Ethanol:NAD+ oxidoreductase | Ethanol + NAD ⇌ H+ + NADH + Acetaldehyde | cytosol_0 | 1.1.1.1 | AAA028I14_CDS_686 | -
acetyl-CoA:enzyme N6-(dihydrolipoyl)lysine S-acetyltransferase | Dihydrolipoamide + Acetyl-CoA ⇌ CoA + S-Acetyldihydrolipoamide | cytosol_0 | 2.3.1.12 | AAA028I14_CDS_572 | -
ATP:pyruvate O2-phosphotransferase | ATP + Pyruvate ⇌ Phosphoenolpyruvate + ADP | cytosol_0 | 2.7.1.40 | AAA028I14_CDS_309 | -
alpha-D-Glucose 6-phosphate ketol-isomerase | D-glucose-6-phosphate ⇌ beta-D-Glucose 6-phosphate | cytosol_0 | 5.1.3.15 | AAA028I14_CDS_333 | -
beta-D-Glucose 6-phosphate ketol-isomerase | beta-D-Glucose 6-phosphate ⇌ D-fructose-6-phosphate | cytosol_0 | 5.3.1.9 | AAA028I14_CDS_333 | -
D-Glyceraldehyde-3-phosphate ketol-isomerase | Glyceraldehyde3-phosphate ⇌ Glycerone-phosphate | cytosol_0 | 5.3.1.1 | AAA028I14_CDS_330 | -